iHeri (maureencarey/paradigm): Glycine and Serine Metabolism
Organism: an organism or community that the file does not name
6 reactions.
The model file names no subsystems; reactions are grouped by the subsystem or pathway that their identifiers have in BiGG, VMH, KEGG or MetaCyc, so a group may be only a fragment of its pathway.

1. Phosphoglycerate dehydrogenase, EC 1.1.1.95
   3-Phospho-D-glycerate + NAD+ -> 3-Phosphohydroxypyruvate + H+ + NADH  (cytoplasm)

2. Phosphoserine transaminase, EC 2.6.1.52
   3-Phosphohydroxypyruvate + L-Glutamate -> 2-Oxoglutarate + O-Phospho-L-serine  (cytoplasm)

3. Phosphoserine phosphatase (L-serine), EC 3.1.3.3
   H2O + O-Phospho-L-serine -> Phosphate + L-Serine  (cytoplasm)

4. L-serine dehydrogenase, EC 1.1.1.276
   NADP+ + L-Serine -> 2-Aminomalonate semialdehyde + H+ + NADPH  (cytoplasm)

5. Glycine hydroxymethyltransferase, reversible, EC 2.1.2.1
   L-Serine + 5,6,7,8-Tetrahydrofolate <-> Glycine + H2O + 5,10-Methylenetetrahydrofolate  (cytoplasm)

6. Glycine C-acetyltransferase, EC 2.3.1.37, 2.3.1.29
   Acetyl-CoA + Glycine -> L-2-Amino-3-oxobutanoate + CoA  (cytoplasm)